Valine, leucine and isoleucine degradation in Porphyromonas gingivalis AJW4
Subsystem of 1403336.3 (emmamglass/PATHGENN), a genome-scale metabolic model of Porphyromonas gingivalis AJW4. It holds 11 reactions and 7 genes.
The model file names no subsystems; reactions are grouped by the subsystem or pathway that their identifiers have in BiGG, VMH, KEGG or MetaCyc, so a group may be only a fragment of its pathway.
Identifiers like pgn:PGN_0456 are KEGG genes, often of other species, which seem to stand in for this genome's matching genes.

1. (R)-Methylmalonyl-Coa Coa-Carbonylmutase, EC 5.4.99.2
   L-methylmalonyl-CoA <-> Succinyl-CoA  (cytosol)
   Genes: pgn:PGN_0456 or pgi:PG_1656

2. Isovaleryl-Coa Dehydrogenase, EC 1.3.8.4, 1.3.99.10, 1.3.99.3
   Isovaleryl-CoA + FAD <-> Dimethylacryloyl-CoA + FADH2  (cytosol)
   Genes: lbj:LBJ_1648

3. Methylmalonyl-Coa Epimerase, EC 5.1.99.1
   L-methylmalonyl-CoA <-> D-methylmalonyl-CoA  (cytosol)
   Genes: pgi:PG_1613

4. Valine Transaminase, EC 2.6.1.42, 2.6.1.6
   L-Valine + 2-Oxoglutarate <-> 3-Methyl-2-oxobutanoate + L-Glutamate  (cytosol)
   Genes: pgn:PGN_1080

5. Isoleucine Transaminase, EC 2.6.1.42
   L-Isoleucine + 2-Oxoglutarate <-> 3MOP + L-Glutamate  (cytosol)
   Genes: pgn:PGN_1080

6. BRANCHED-CHAINAMINOTRANSFERLEU-RXN, EC 2.6.1.42, 2.6.1.6, 2.6.1.67
   L-Leucine + 2-Oxoglutarate <-> 4MOP + L-Glutamate  (cytosol)
   Genes: pgn:PGN_1080

7. 3-methyl-2-oxobutanoate dehydrogenase, 4-Methyl-2-oxopentanoate transforming, EC 1.2.4.4
   TPP + H+ + 4MOP <-> 3-Methyl-1-hydroxybutyl-TPP + CO2  (cytosol)
   Genes: sta:STHERM_c19760

8. 3-methyl-2-oxobutanoate dehydrogenase, 3-Methyl-2-oxopentanoate transforming, EC 1.2.4.4
   TPP + H+ + 3MOP <-> 2-Methyl-1-hydroxybutyl-TPP + CO2  (cytosol)
   Genes: sta:STHERM_c19760

9. 3-methyl-2-oxobutanoate dehydrogenase, EC 1.2.4.4
   TPP + H+ + 3-Methyl-2-oxobutanoate <-> CO2 + 2-Methyl-1-hydroxypropyl-TPP  (cytosol)
   Genes: sta:STHERM_c19760

10. 3-methyl-2-oxobutanoate dehydrogenase, 2-Methyl-1-hydroxypropyl-ThPP transforming, EC 1.2.4.4
   2-Methyl-1-hydroxypropyl-TPP + Lipoamide <-> TPP + S-(2-Methylpropionyl)-dihydrolipoamide  (cytosol)
   Genes: sta:STHERM_c19760

11. Propionyl-Coa Carboxylase, EC 6.4.1.3
   ATP + Propionyl-CoA + H2CO3 -> ADP + Phosphate + H+ + D-methylmalonyl-CoA  (cytosol)
   Genes: fsi:Flexsi_0532